One subsystem of SRR9219813.asm1 (Gibbons-Lab/2021_microbiome_course_data), a genome-scale metabolic model of an organism or community that the file does not name: 173 reactions and 122 genes (part 1 of 2).
The model file names no subsystems; reactions are grouped by the subsystem or pathway that their identifiers have in BiGG, VMH, KEGG or MetaCyc, so a group may be only a fragment of its pathway.

reaction | equation | compartment | EC | gene rule | PMID
1,2 diacylglycerol transport via flipping (periplasm to cytoplasm, n-C14:0) | 1,2-Diacyl-sn-glycerol (ditetradecanoyl, n-C14:0) [periplasm] => 1,2-Diacyl-sn-glycerol (ditetradecanoyl, n-C14:0) [cytosol] | several | - | - | -
1,2 diacylglycerol transport via flipping (periplasm to cytoplasm, n-C14:1) | 1,2-Diacyl-sn-glycerol (ditetradec-7-enoyl, n-C14:1) [periplasm] => 1,2-Diacyl-sn-glycerol (ditetradec-7-enoyl, n-C14:1) [cytosol] | several | - | - | -
1,2 diacylglycerol transport via flipping (periplasm to cytoplasm, n-C16:0) | 1,2-Diacyl-sn-glycerol (dihexadecanoyl, n-C16:0) [periplasm] => 1,2-Diacyl-sn-glycerol (dihexadecanoyl, n-C16:0) [cytosol] | several | - | - | -
1,2 diacylglycerol transport via flipping (periplasm to cytoplasm, n-C16:1) | 1,2-Diacyl-sn-glycerol (dihexadec-9-enoyl, n-C16:1) [periplasm] => 1,2-Diacyl-sn-glycerol (dihexadec-9-enoyl, n-C16:1) [cytosol] | several | - | - | -
1,2 diacylglycerol transport via flipping (periplasm to cytoplasm, n-C18:0) | 1,2-Diacyl-sn-glycerol (dioctadecanoyl, n-C18:0) [periplasm] => 1,2-Diacyl-sn-glycerol (dioctadecanoyl, n-C18:0) [cytosol] | several | - | - | -
1,2 diacylglycerol transport via flipping (periplasm to cytoplasm, n-C18:1) | 1,2-Diacyl-sn-glycerol (dioctadec-11-enoyl, n-C18:1) [periplasm] => 1,2-Diacyl-sn-glycerol (dioctadec-11-enoyl, n-C18:1) [cytosol] | several | - | - | -
2-Acyl-sn-glycero-3-phosphatidate (n-C12:0) transporter via facilitated diffusion (periplasm) | 2-dodecanoyl-sn-glycerol 3-phosphate [periplasm] => 2-dodecanoyl-sn-glycerol 3-phosphate [cytosol] | several | - | - | -
2-Acyl-sn-glycero-3-phosphoethanolamine (n-C12:0) transporter via facilitated diffusion (periplasm) | 2-Acyl-sn-glycero-3-phosphoethanolamine (n-C12:0) [periplasm] => 2-Acyl-sn-glycero-3-phosphoethanolamine (n-C12:0) [cytosol] | several | - | - | -
2-Acyl-sn-glycero-3-phosphoethanolamine (n-C14:1) transporter via facilitated diffusion (periplasm) | 2-Acyl-sn-glycero-3-phosphoethanolamine (n-C14:1) [periplasm] => 2-Acyl-sn-glycero-3-phosphoethanolamine (n-C14:1) [cytosol] | several | - | - | -
N-Acetyl-D-glucosamine transport via PEP:Pyr PTS  (periplasm) | N-Acetyl-D-glucosamine [periplasm] + Phosphoenolpyruvate [cytosol] => N-Acetyl-D-glucosamine 6-phosphate [cytosol] + Pyruvate [cytosol] | several | - | (k141_21_76 and k141_61_19) or (k141_21_76 and k141_61_18 and k141_61_19) | -
N-acetyl-D-mannosamine transport via PTS  (periplasm) | N-Acetyl-D-mannosamine [periplasm] + Phosphoenolpyruvate [cytosol] => N-Acetyl-D-mannosamine 6-phosphate [cytosol] + Pyruvate [cytosol] | several | - | (k141_40_93 and k141_40_94 and k141_40_95 and k141_61_19) or (k141_40_93 and k141_40_94 and k141_40_95 and k141_61_18 and k141_61_19) | -
N-acetylmuramate transport via PEP:Pyr PTS (periplasm) | N-Acetylmuramate [periplasm] + Phosphoenolpyruvate [cytosol] => N-acetylmuramate 6-phosphate [cytosol] + Pyruvate [cytosol] | several | - | (k141_61_18 and k141_61_19) or (k141_24_29 and k141_61_18 and k141_61_19) | -
Adenine transport via proton symport (reversible) (periplasm) | Adenine [periplasm] + H+ [periplasm] => Adenine [cytosol] + H+ [cytosol] | several | - | k141_2_9 or k141_88_27 | -
Adenosine transport in via proton symport (periplasm) | Adenosine [periplasm] + H+ [periplasm] => Adenosine [cytosol] + H+ [cytosol] | several | - | k141_51_148 | -
D-alanyl-D-alanine (DalaDala) transport via ABC system (periplasm) | D-Alanyl-D-alanine [periplasm] + ATP [cytosol] + H2O [cytosol] => ADP [cytosol] + D-Alanyl-D-alanine [cytosol] + H+ [cytosol] + Phosphate [cytosol] | several | - | k141_40_30 or (k141_21_129 and k141_70_38 and k141_70_39) or (k141_21_128 and k141_21_129 and k141_70_35 and k141_70_38) or (k141_21_128 and k141_21_129 and k141_70_37 and k141_70_38) or (k141_21_128 and k141_70_37 and k141_70_38 and k141_70_40) or (k141_21_128 and k141_21_129 and k141_70_35 and k141_70_37 and k141_70_38) or (k141_21_129 and k141_70_35 and k141_70_37 and k141_70_38 and k141_70_39) | -
D-allose transport via ABC system (periplasm) | D-Allose [periplasm] + ATP [cytosol] + H2O [cytosol] => ADP [cytosol] + D-Allose [cytosol] + H+ [cytosol] + Phosphate [cytosol] | several | - | k141_21_62 | -
Arbutin transport via PEP:Pyr PTS (periplasm) | Arbutin [periplasm] + Phosphoenolpyruvate [cytosol] => Arbutin 6-phosphate [cytosol] + Pyruvate [cytosol] | several | - | (k141_2_66 and k141_61_18 and k141_61_19) or (k141_39_136 and k141_61_18 and k141_61_19) | -
L-arginine transport via ABC system (periplasm) | L-Arginine [periplasm] + ATP [cytosol] + H2O [cytosol] => ADP [cytosol] + L-Arginine [cytosol] + H+ [cytosol] + Phosphate [cytosol] | several | 3.6.3.21 | k141_21_182 or k141_70_29 or (k141_16_94 and k141_70_29) or (k141_21_182 and k141_51_10) or (k141_21_183 and k141_51_8) or (k141_37_3 and k141_44_11) or (k141_44_10 and k141_44_11) | -
Arginine/ornithine antiporter (periplasm) | L-Arginine [periplasm] + Ornithine [cytosol] <=> L-Arginine [cytosol] + Ornithine [periplasm] | several | - | k141_24_32 | -
Ornithine transport via ABC system (periplasm) | ATP [cytosol] + H2O [cytosol] + Ornithine [periplasm] => ADP [cytosol] + H+ [cytosol] + Ornithine [cytosol] + Phosphate [cytosol] | several | 3.6.3.21 | k141_21_182 or (k141_21_182 and k141_51_10) or (k141_21_183 and k141_51_8) or (k141_21_183 and k141_37_3 and k141_70_28 and k141_70_29) | -
L lysine transport in via proton symport  periplasm | L-Arginine [periplasm] + H+ [periplasm] => L-Arginine [cytosol] + H+ [cytosol] | several | - | k141_67_10 | -
L-asparagine reversible transport via proton symport (periplasm) | L-Asparagine [periplasm] + H+ [periplasm] => L-Asparagine [cytosol] + H+ [cytosol] | several | - | k141_2_18 | -
L-aspartate transport via ABC system (periplasm) | L-Aspartate [periplasm] + ATP [cytosol] + H2O [cytosol] => ADP [cytosol] + L-Aspartate [cytosol] + H+ [cytosol] + Phosphate [cytosol] | several | 3.6.3.21 | (k141_37_3 and k141_44_11) or (k141_51_7 and k141_51_9) or (k141_51_10 and k141_51_7 and k141_51_9) | -
L-aspartate uptake via facillitated diffusion | L-Aspartate [periplasm] <=> L-Aspartate [cytosol] | several | - | k141_40_103 | -
L-aspartate transport in via proton symport (periplasm) | L-Aspartate [periplasm] + H+ [periplasm] => L-Aspartate [cytosol] + H+ [cytosol] | several | - | k141_9_30 | -
Beta-alanine transport in via proton symport (periplasm) | Beta-Alanine [periplasm] + H+ [periplasm] => Beta-Alanine [cytosol] + H+ [cytosol] | several | - | k141_21_181 or k141_67_32 | -
Calcium transport via ABC system (periplasm) | ATP [cytosol] + Calcium [periplasm] + H2O [cytosol] => ADP [cytosol] + Calcium [cytosol] + H+ [cytosol] + Phosphate [cytosol] | several | 3.6.3.8 | k141_10_30 or k141_24_9 or k141_88_16 | -
Cellobiose transport via PEPPyr PTS | Cellobiose [extracellular space] + Phosphoenolpyruvate [cytosol] => 6-Phospho-beta-D-glucosyl-(1,4)-D-glucose [cytosol] + Pyruvate [cytosol] | several | - | (k141_61_18 and k141_61_19) or (k141_2_66 and k141_61_18 and k141_61_19) or (k141_47_21 and k141_49_27 and k141_61_18) or (k141_49_67 and k141_61_18 and k141_61_19) or (k141_40_55 and k141_49_67 and k141_61_18 and k141_61_19) or (k141_2_34 and k141_2_36 and k141_47_21 and k141_61_18 and k141_61_19) or (k141_2_35 and k141_40_55 and k141_49_67 and k141_61_18 and k141_61_19) or (k141_32_4 and k141_40_55 and k141_47_21 and k141_61_18 and k141_61_19) | -
L-Cysteinylglycine (Cys-Gly) transport via ABC system (periplasm) | ATP [cytosol] + Cys Gly [periplasm] + H2O [cytosol] => ADP [cytosol] + Cys Gly [cytosol] + H+ [cytosol] + Phosphate [cytosol] | several | - | (k141_21_129 and k141_70_38 and k141_70_39) or (k141_21_128 and k141_21_129 and k141_70_35 and k141_70_38) or (k141_21_128 and k141_21_129 and k141_70_37 and k141_70_38) or (k141_21_128 and k141_70_37 and k141_70_38 and k141_70_40) or (k141_21_128 and k141_21_129 and k141_70_35 and k141_70_37 and k141_70_38) or (k141_21_129 and k141_70_35 and k141_70_37 and k141_70_38 and k141_70_39) | -
Chitobiose transport via PEP:Pyr PTS (periplasm) | N,N'-diacetylchitobiose [periplasm] + Phosphoenolpyruvate [cytosol] => Diacetylchitobiose-6-phosphate [cytosol] + Pyruvate [cytosol] | several | - | k141_61_18 or (k141_2_34 and k141_2_36 and k141_47_21 and k141_61_18 and k141_61_19) | -
CO2 transporter via diffusion (periplasm) | CO2 [periplasm] <=> CO2 [cytosol] | several | - | none (spontaneous) | -
Crotonobetaine transport via ABC system (periplasm) | ATP [cytosol] + Crotonobetaine [periplasm] + H2O [cytosol] => ADP [cytosol] + Crotonobetaine [cytosol] + H+ [cytosol] + Phosphate [cytosol] | several | - | k141_47_47 and k141_47_48 | -
Cronobetaine outward transport (H+ antiport) | Crotonobetaine [periplasm] + H+ [periplasm] <=> Crotonobetaine [cytosol] + H+ [cytosol] | several | - | k141_2_62 | -
Copper transport via ABC system (periplasm) | ATP [cytosol] + Copper [periplasm] + H2O [cytosol] => ADP [cytosol] + Copper [cytosol] + H+ [cytosol] + Phosphate [cytosol] | several | 3.6.3.4 | k141_39_87 or (k141_16_41 and k141_16_42) | -
Cytidine transport in via proton symport (periplasm) | Cytidine [periplasm] + H+ [periplasm] => Cytidine [cytosol] + H+ [cytosol] | several | - | k141_51_148 | -
Deoxyadenosine transport in via proton symport (periplasm) | Deoxyadenosine [periplasm] + H+ [periplasm] => Deoxyadenosine [cytosol] + H+ [cytosol] | several | - | k141_51_148 | -
D-alanine transport in via proton symport (periplasm) | D-Alanine [periplasm] + H+ [periplasm] => D-Alanine [cytosol] + H+ [cytosol] | several | - | k141_21_181 or k141_67_32 | -
Deoxycytidine transport in via proton symport (periplasm) | Deoxycytidine [periplasm] + H+ [periplasm] => Deoxycytidine [cytosol] + H+ [cytosol] | several | - | k141_51_148 | -
D-serine transport in via proton symport (periplasm) | H+ [periplasm] + D-Serine [periplasm] => H+ [cytosol] + D-Serine [cytosol] | several | - | k141_21_181 or k141_67_32 | -
Deoxyuridine transport in via proton symport (periplasm) | Deoxyuridine [periplasm] + H+ [periplasm] => Deoxyuridine [cytosol] + H+ [cytosol] | several | - | k141_51_148 | -
Ethanolamine transport in via proton symport | Ethanolamine [periplasm] + H+ [periplasm] => Ethanolamine [cytosol] + H+ [cytosol] | several | - | k141_67_10 | -
Iron (III) transport via ABC system (GTP) (periplasm) | Iron (Fe3+) [periplasm] + GTP [cytosol] + H2O [cytosol] => Iron (Fe3+) [cytosol] + GDP [cytosol] + H+ [cytosol] + Phosphate [cytosol] | several | - | k141_47_44 | -
Enterochelin transport2 via ABC system periplasm | ATP [cytosol] + Enterochelin [cytosol] + H2O [cytosol] => ADP [cytosol] + Enterochelin [periplasm] + H+ [cytosol] + Phosphate [cytosol] | several | - | k141_39_141 or k141_47_83 | -
Fructose transport via PEP:Pyr PTS (f6p generating) (periplasm) | D-Fructose [periplasm] + Phosphoenolpyruvate [cytosol] => D-Fructose 6-phosphate [cytosol] + Pyruvate [cytosol] | several | - | (k141_40_93 and k141_40_94 and k141_40_95 and k141_61_19) or (k141_40_93 and k141_40_94 and k141_40_95 and k141_61_18 and k141_61_19) | -
D-fructose transport via PEP:Pyr PTS (periplasm) | D-Fructose [periplasm] + Phosphoenolpyruvate [cytosol] => D-Fructose 1-phosphate [cytosol] + Pyruvate [cytosol] | several | - | (k141_49_154 and k141_61_18) or (k141_49_154 and k141_61_19) or (k141_49_154 and k141_61_18 and k141_61_19) | -
Fumarate transport via diffusion in (periplasm) | Fumarate [periplasm] <=> Fumarate [cytosol] | several | - | k141_40_103 | -
Sn-glycerol-3-phosphocholine transport via ABC system (periplasm) | ATP [cytosol] + Sn-Glycero-3-phosphocholine [periplasm] + H2O [cytosol] => ADP [cytosol] + Sn-Glycero-3-phosphocholine [cytosol] + H+ [cytosol] + Phosphate [cytosol] | several | - | (k141_67_15 and k141_70_58) or (k141_1_21 and k141_67_15 and k141_70_58) or (k141_67_15 and k141_67_17 and k141_70_58) | -
Sn-glycerol-3-phosphoethanolamine transport via ABC system (periplasm) | ATP [cytosol] + Sn-Glycero-3-phosphoethanolamine [periplasm] + H2O [cytosol] => ADP [cytosol] + Sn-Glycero-3-phosphoethanolamine [cytosol] + H+ [cytosol] + Phosphate [cytosol] | several | - | (k141_67_15 and k141_70_58) or (k141_1_21 and k141_67_15 and k141_70_58) or (k141_67_15 and k141_67_17 and k141_70_58) | -
Sn-glycerol-3-phosphoglycerol transport via ABC system (periplasm) | ATP [cytosol] + Glycerophosphoglycerol [periplasm] + H2O [cytosol] => ADP [cytosol] + Glycerophosphoglycerol [cytosol] + H+ [cytosol] + Phosphate [cytosol] | several | - | (k141_67_15 and k141_70_58) or (k141_1_21 and k141_67_15 and k141_70_58) or (k141_67_15 and k141_67_17 and k141_70_58) | -
Sn-glycerol-3-phosphoethanolamine transport via ABC system (periplasm) | ATP [cytosol] + Sn-Glycero-3-phospho-1-inositol [periplasm] + H2O [cytosol] => ADP [cytosol] + Sn-Glycero-3-phospho-1-inositol [cytosol] + H+ [cytosol] + Phosphate [cytosol] | several | - | (k141_67_15 and k141_70_58) or (k141_1_21 and k141_67_15 and k141_70_58) or (k141_67_15 and k141_67_17 and k141_70_58) | -
Sn-glycerol-3-phosphoserine transport via ABC system (periplasm) | ATP [cytosol] + Glycerophosphoserine [periplasm] + H2O [cytosol] => ADP [cytosol] + Glycerophosphoserine [cytosol] + H+ [cytosol] + Phosphate [cytosol] | several | - | (k141_67_15 and k141_70_58) or (k141_1_21 and k141_67_15 and k141_70_58) or (k141_67_15 and k141_67_17 and k141_70_58) | -
D-galactose transport via ABC system (periplasm) | ATP [cytosol] + D-Galactose [periplasm] + H2O [cytosol] => ADP [cytosol] + D-Galactose [cytosol] + H+ [cytosol] + Phosphate [cytosol] | several | 3.6.3.17 | k141_21_62 or k141_21_63 or (k141_21_63 and k141_2_56) or (k141_21_63 and k141_40_30) | -
D-glucosamine transport via PEP:Pyr PTS (periplasm) | D-Glucosamine [periplasm] + Phosphoenolpyruvate [cytosol] => D-Glucosamine 6-phosphate [cytosol] + Pyruvate [cytosol] | several | - | (k141_40_93 and k141_40_94 and k141_40_95 and k141_61_19) or (k141_40_93 and k141_40_94 and k141_40_95 and k141_61_18 and k141_61_19) | -
D-glucose transport via ABC system (periplasm) | ATP [cytosol] + D-Glucose [periplasm] + H2O [cytosol] => ADP [cytosol] + D-Glucose [cytosol] + H+ [cytosol] + Phosphate [cytosol] | several | 3.6.3.17 | k141_21_62 or (k141_1_20 and k141_70_58) | -
D-glucose transport via PEP:Pyr PTS (periplasm) | D-Glucose [periplasm] + Phosphoenolpyruvate [cytosol] => D-Glucose 6-phosphate [cytosol] + Pyruvate [cytosol] | several | - | k141_61_19 or (k141_21_76 and k141_61_19) or (k141_61_18 and k141_61_19) or (k141_10_102 and k141_61_18 and k141_61_19) or (k141_21_76 and k141_61_18 and k141_61_19) or (k141_40_93 and k141_40_94 and k141_40_95 and k141_61_19) or (k141_40_93 and k141_40_94 and k141_40_95 and k141_61_18 and k141_61_19) | -
L-glutamine transport via ABC system (periplasm) | ATP [cytosol] + L-Glutamine [periplasm] + H2O [cytosol] => ADP [cytosol] + L-Glutamine [cytosol] + H+ [cytosol] + Phosphate [cytosol] | several | 3.6.3.21 | (k141_44_10 and k141_44_11) or (k141_21_183 and k141_44_10 and k141_44_11) | -
4-aminobutyrate/glutamate antiport (periplasm) | 4-Aminobutanoate [cytosol] + L-Glutamate [periplasm] <=> 4-Aminobutanoate [periplasm] + L-Glutamate [cytosol] | several | - | k141_24_21 | -
L-glutamate transport via ABC system (periplasm) | ATP [cytosol] + L-Glutamate [periplasm] + H2O [cytosol] => ADP [cytosol] + L-Glutamate [cytosol] + H+ [cytosol] + Phosphate [cytosol] | several | 3.6.3.21 | (k141_37_3 and k141_44_11) or (k141_51_7 and k141_51_9) or (k141_51_10 and k141_51_7 and k141_51_9) | -
L-glutamate transport via proton symport, reversible (periplasm) | L-Glutamate [periplasm] + H+ [periplasm] => L-Glutamate [cytosol] + H+ [cytosol] | several | - | k141_51_8 or k141_9_30 | -
Na+/glutamate symport (periplasm) | L-Glutamate [periplasm] + Sodium [periplasm] => L-Glutamate [cytosol] + Sodium [cytosol] | several | - | k141_51_8 | -
Sn-Glycerol 3-phosphate transport via ABC system (periplasm) | ATP [cytosol] + Glycerol 3-phosphate [periplasm] + H2O [cytosol] => ADP [cytosol] + Glycerol 3-phosphate [cytosol] + H+ [cytosol] + Phosphate [cytosol] | several | 3.6.3.20 | (k141_67_15 and k141_70_58) or (k141_1_21 and k141_67_15 and k141_70_58) or (k141_67_15 and k141_67_17 and k141_70_58) | -
Glycerol transport via channel (periplasm) | Glycerol [cytosol] <=> Glycerol [periplasm] | several | - | k141_11_7 (can also be spontaneous) | -
Guanine transport in via proton symport (periplasm) | Guanine [periplasm] + H+ [periplasm] => Guanine [cytosol] + H+ [cytosol] | several | - | k141_2_9 or k141_88_27 | -
Guanine transport via diffusion (periplasm) | Guanine [periplasm] <=> Guanine [cytosol] | several | - | k141_2_9 or k141_88_27 | -
H2O transport via diffusion (periplasm) | H2O [periplasm] <=> H2O [cytosol] | several | - | none (spontaneous) | -
Mercury  Hg2  transport via diffusion  periplasm to cytoplasm | Mercury charged 2 [periplasm] => Mercury charged 2 [cytosol] | several | - | - | -
L-histidine transport via ABC system (periplasm) | ATP [cytosol] + H2O [cytosol] + L-Histidine [periplasm] => ADP [cytosol] + H+ [cytosol] + L-Histidine [cytosol] + Phosphate [cytosol] | several | 3.6.3.21 | k141_21_182 or (k141_21_182 and k141_51_10) or (k141_37_3 and k141_44_11) or (k141_49_94 and k141_76_16) | -
L-histidine reversible transport via proton symport (periplasm) | H+ [periplasm] + L-Histidine [periplasm] => H+ [cytosol] + L-Histidine [cytosol] | several | - | k141_21_181 or k141_24_17 or k141_67_32 | -
Hypoxanthine transport in via proton symport (periplasm) | H+ [periplasm] + Hypoxanthine [periplasm] => H+ [cytosol] + Hypoxanthine [cytosol] | several | - | k141_2_9 | -
Hypoxanthine transport (periplasm) | Hypoxanthine [periplasm] <=> Hypoxanthine [cytosol] | several | - | k141_2_9 | -
Inosine transport in via proton symport (periplasm) | H+ [periplasm] + Inosine [periplasm] => H+ [cytosol] + Inosine [cytosol] | several | - | k141_51_148 | -
Lactose transport via proton aniport (periplasm) | H+ [periplasm] + Lactose [cytosol] => H+ [cytosol] + Lactose [periplasm] | several | - | k141_67_24 | -
L-lysine transport via ABC system (periplasm) | ATP [cytosol] + H2O [cytosol] + L-Lysine [periplasm] => ADP [cytosol] + H+ [cytosol] + L-Lysine [cytosol] + Phosphate [cytosol] | several | 3.6.3.21 | k141_21_182 or (k141_21_182 and k141_51_10) or (k141_21_183 and k141_44_11) or (k141_21_183 and k141_51_8) or (k141_44_10 and k141_44_11) or (k141_21_183 and k141_37_3 and k141_70_28 and k141_70_29) | -
Maltohexaose transport via ABC system (periplasm) | ATP [cytosol] + H2O [cytosol] + Maltohexaose [periplasm] => ADP [cytosol] + H+ [cytosol] + Maltohexaose [cytosol] + Phosphate [cytosol] | several | - | k141_13_23 and k141_51_178 and k141_70_58 | -
Maltose transport via ABC system (periplasm) | ATP [cytosol] + H2O [cytosol] + Maltose [periplasm] => ADP [cytosol] + H+ [cytosol] + Maltose [cytosol] + Phosphate [cytosol] | several | 3.6.3.19 | k141_13_23 and k141_51_178 and k141_70_58 | -
Maltose transport via PEP:Pyr PTS (periplasm) | Maltose [periplasm] + Phosphoenolpyruvate [cytosol] => Maltose 6'-phosphate [cytosol] + Pyruvate [cytosol] | several | - | k141_61_19 or (k141_61_18 and k141_61_19) or (k141_10_102 and k141_61_18 and k141_61_19) | -
Malate transport via proton symport (2 H) (periplasm) | 2 H+ [periplasm] + L-Malate [periplasm] => 2 H+ [cytosol] + L-Malate [cytosol] | several | - | k141_41_29 | -
2-O-alpha-mannosyl-D-glycerate transport via PEP:Pyr PTS (periplasm) | 2(alpha-D-Mannosyl)-D-glycerate [periplasm] + Phosphoenolpyruvate [cytosol] => 2(alpha-D-Mannosyl-6-phosphate)-D-glycerate [cytosol] + Pyruvate [cytosol] | several | - | k141_41_76 and k141_61_18 and k141_61_19 | -
D-mannose transport via PEP:Pyr PTS (periplasm) | D-Mannose [periplasm] + Phosphoenolpyruvate [cytosol] => D-Mannose 6-phosphate [cytosol] + Pyruvate [cytosol] | several | - | (k141_40_93 and k141_40_94 and k141_40_95 and k141_61_19) or (k141_40_93 and k141_40_94 and k141_40_95 and k141_61_18 and k141_61_19) | -
Manganese (Mn+2) transport in via proton symport (periplasm) | H+ [periplasm] + Manganese [periplasm] => H+ [cytosol] + Manganese [cytosol] | several | - | k141_39_143 or (k141_67_29 and k141_67_30) | -
Phosphatidate transport via ABC system (n-C12:0, periplasm) | ATP [cytosol] + H2O [cytosol] + 1,2-didodecanoyl-sn-glycerol 3-phosphate [cytosol] => ADP [cytosol] + H+ [cytosol] + 1,2-didodecanoyl-sn-glycerol 3-phosphate [periplasm] + Phosphate [cytosol] | several | - | k141_47_83 or k141_70_65 | -
Phosphatidate transport via ABC system (n-C14:0, periplasm) | ATP [cytosol] + H2O [cytosol] + 1,2-ditetradecanoyl-sn-glycerol 3-phosphate [cytosol] => ADP [cytosol] + H+ [cytosol] + 1,2-ditetradecanoyl-sn-glycerol 3-phosphate [periplasm] + Phosphate [cytosol] | several | - | k141_47_83 | -
Phosphatidate transport via ABC system (n-C14:1, periplasm) | ATP [cytosol] + H2O [cytosol] + 1,2-ditetradec-7-enoyl-sn-glycerol 3-phosphate [cytosol] => ADP [cytosol] + H+ [cytosol] + 1,2-ditetradec-7-enoyl-sn-glycerol 3-phosphate [periplasm] + Phosphate [cytosol] | several | - | k141_47_83 | -
Phosphatidate transport via ABC system (n-C16:0, periplasm) | ATP [cytosol] + H2O [cytosol] + 1,2-dihexadecanoyl-sn-glycerol 3-phosphate [cytosol] => ADP [cytosol] + H+ [cytosol] + 1,2-dihexadecanoyl-sn-glycerol 3-phosphate [periplasm] + Phosphate [cytosol] | several | - | k141_47_83 or k141_70_65 | -

Subsystem: Transport, Inner Membrane